Propanoate metabolism in Enterococcus faecium E1644
Subsystem of AGORA2 Enterococcus faecium E1644, a genome-scale metabolic model of Enterococcus faecium E1644, version 2.01. It holds 4 reactions and 4 genes.

reaction | equation | compartment | EC | gene rule | PMID
Acetoacetyl Coenzyme A:Acetate Coa-Transferase | Acetoacetate + ATP + CoA -> Acetoacetyl-CoA + AMP + Diphosphate | cytosol | 6.2.1.16 | OM3_RS12990 and unknown gene | -
2-Oxobutanoate formate lyase | 2-Oxobutanoate + CoA -> Formate + Propanoyl-CoA | cytosol | 2.3.1.54 | OM3_RS11730 | -
Phosphate acetyltransferase | phosphate + Propanoyl-CoA -> CoA + Propanoyl phosphate | cytosol | 2.3.1.8 | OM3_RS09420 | -
Propionate kinase | ADP + Propanoyl phosphate <-> ATP + Propionate | cytosol | 2.7.2.1 | OM3_RS17660 | -

Genes: OM3_RS12990, OM3_RS11730, OM3_RS17660, OM3_RS09420